AGORA2 Helicobacter pylori Hp H 3: Glutamate metabolism
Organism: Helicobacter pylori Hp H 3
7 reactions and 8 genes.
Reactions are grouped by the subsystem they have in other AGORA2 strains.

reaction | equation | compartment | EC | gene rule | PMID
GLUR: glutamate racemase | D-Glutamate ⇌ L-glutamate | cytoplasm | 5.1.1.3 | 992059.3.709.peg | -
G1PT: ATP:L-glutamate 1-phosphotransferase | ATP + L-glutamate + H+ ⇌ ADP + L-Glutamyl 1-phosphate | cytoplasm | - | DV53_RS09495 or WP_000880043.1 | -
GLNS: Glutamine Synthetase | ATP + L-glutamate + Ammonium → ADP + L-glutamine + H+ + phosphate | cytoplasm | 6.3.1.2 | 992059.3.671_18.peg | -
GLUDC: Glutamate Decarboxylase | L-glutamate + H+ → 4-Aminobutanoate + CO2 | cytoplasm | 4.1.1.15 | WP_001158581.1 or DV53_RS05380 | -
GLUDy: glutamate dehydrogenase (NADP) | L-glutamate + H2O + NADP+ ⇌ 2-Oxoglutarate + H+ + NADPH + Ammonium | cytoplasm | 1.4.1.4 | 992059.3.557_8.peg | -
P5CD: 1-pyrroline-5-carboxylate dehydrogenase | 1-Pyrroline-5-carboxylate + 2 H2O + NAD+ → L-glutamate + H+ + NADH | cytoplasm | 1.5.1.12 | DV53_RS03175 | -
PUTA3: 1-pyrroline-5-carboxylate dehydrogenase | L-Glutamate 5-semialdehyde + H2O + NAD+ → L-glutamate + 2 H+ + NADH | cytoplasm | 1.5.1.12 | DV53_RS03175 | -

Genes: DV53_RS09495, WP_000880043.1, 992059.3.671_18.peg, WP_001158581.1, DV53_RS05380, 992059.3.557_8.peg, 992059.3.709.peg, DV53_RS03175